One subsystem of ecModel_batch (SysBioChalmers/EnzymeConstrained_humanModels), a genome-scale metabolic model of Homo sapiens: 16 reactions.

- ATP + H2O → ADP + Pi in the cytosol. human_ATPMaintenance, no gene assigned.
- 0.0937 alanine + 0.0507 arginine + 0.04 asparagine + 0.04 aspartate + 0.0142 cysteine + 0.1118 glutamine + 0.1831 glycine + 0.0198 histidine + 0.0309 isoleucine + 0.0664 leucine + 0.0571 lysine + 0.0156 methionine + 0.029 phenylalanine + 0.0853 proline + 0.0491 serine + 0.0402 threonine + 0.0072 tryptophan + 0.019 tyrosine + 0.0471 valine → proteinPool in the cytosol. human_proteinPool, no gene assigned.
- glycogen + 6 proteinPool + 80 growthMaintenance + 0.1 human_RNAPool + 0.1 human_DNAPool + 0.3 lipidPool → biomass in the cytosol. HumanGrowth, no gene assigned.
- biomass [cytosol] → biomass [extracellular]. humanGrowthTransport, no gene assigned.
- ATP + H2O → ADP + Pi + growthMaintenance in the cytosol. human_GrowthMaintenance, no gene assigned.
- 0.3 dAMP + 0.2 dCMP + 0.2 dGMP + 0.3 dTMP → human_DNAPool in the cytosol. human_DNAPool, no gene assigned.
- 0.18 AMP + 0.3 CMP + 0.34 GMP + 0.18 UMP → human_RNAPool in the cytosol. human_RNAPool, no gene assigned.
- ATP + 2 palmitate + sn-glycerol-3-phosphate → AMP + PPi + phosphatidate in the cytosol. ApproxPhosphatidate, no gene assigned.
- CTP + phosphatidate → PPi + CDP-diacylglycerol in the cytosol. ApproxCDPdiacylglycerol, no gene assigned.
- serine + CDP-diacylglycerol → CMP + phosphatidylserine in the cytosol. ApproxPSerine, no gene assigned.
- 0.189 phosphatidylserine + 0.223 phosphatidylcholine + 0.588 phosphatidylethanolamine → phosphatidylPool in the cytosol. PhosphatidylPool, no gene assigned.
- 0.333 cholesterol + 0.333 phosphatidylPool + 0.333 fattyAcidPool → lipidPool in the cytosol. lipidPool, no gene assigned.
- choline + CDP-diacylglycerol → CMP + phosphatidylcholine in the cytosol. ApproxPCholine, no gene assigned.
- ethanolamine + CDP-diacylglycerol → CMP + phosphatidylethanolamine in the cytosol. ApproxPEthanolAmine, no gene assigned.
- H2O + 0.003 margaric acid + 0.126 myristic acid + 1.056 oleate + 1.308 palmitate + 0.222 palmitolate + 0.012 pentadecylic acid + sn-glycerol-3-phosphate + 0.27 stearate → Pi + fattyAcidPool in the cytosol. FattyAcidPool, no gene assigned.
Boundary reactions, extracellular, leaves the system: biomass.

Subsystem: Artificial